One subsystem of AGORA2 Klebsiella pneumoniae 361 1301, a genome-scale metabolic model of Klebsiella pneumoniae 361 1301, version 2.01: 15 reactions and 27 genes.
Reactions are grouped by the subsystem they have in other AGORA2 strains.

1. Acetyl-CoA:acetoacetyl-CoA transferase, reversible, EC 2.8.3.8
   Acetoacetyl-CoA + Acetate <-> Acetoacetate + Acetyl-CoA  (cytoplasm)
   Genes: J050_RS16325 and J050_RS16325

2. (R)-3-Hydroxybutanoate:NAD+ oxidoreductase, EC 1.1.1.30
   (R)-3-hydroxybutyrate + NAD+ <-> Acetoacetate + H+ + NADH  (cytoplasm)
   Genes: J050_RS17415 or J050_RS24860 or WP_002908202.1

3. acetoin dehydrogenase complex, EC 2.3.1.190
   (R)-Acetoin + CoA + NAD+ <-> Acetaldehyde + Acetyl-CoA + H+ + NADH  (cytoplasm)
   Genes: unknown gene and J050_RS18185 and J050_RS18180 and J050_RS18175

4. Acetyl-CoA:butyrate-CoA transferase, reversible, EC 2.8.3.8
   Acetate + Butanoyl-CoA <-> Acetyl-CoA + Butyrate  (cytoplasm)
   Genes: J050_RS16325 and J050_RS16325

5. acetolactate decarboxylase, EC 4.1.1.5
   (S)-2-Acetolactate + H+ -> (R)-Acetoin + CO2  (cytoplasm)
   Genes: WP_002908205.1 or J050_RS17405

6. R R butanediol dehydrogenase, EC 1.1.1.4
   R R 2 3 Butanediol + NAD+ <-> (R)-Acetoin + H+ + NADH  (cytoplasm)
   Genes: J050_RS17395

7. Glutaconyl-1-CoA carboxy-lyase
   Glutaconoyl-CoA <-> crotonoyl-CoA(4-) + CO2  (cytoplasm)
   Genes: WP_004159719.1

8. acyl-CoA dehydrogenase (butanoyl-CoA), EC 1.3.8.1
   crotonoyl-CoA(4-) + H+ + NADH <-> Butanoyl-CoA + NAD+  (cytoplasm)
   Genes: J050_RS04500 or J050_RS12550

9. acyl-CoA dehydrogenase (butanoyl-CoA)
   Butanoyl-CoA + FAD -> crotonoyl-CoA(4-) + FADH2  (cytoplasm)
   Genes: WP_004152018.1 or WP_004151338.1 or J050_RS09595 or J050_RS09605

10. glutaryl-CoA dehydrogenase, EC 1.3.8.6
   FAD + glutaryl-CoA(5-) + H+ -> crotonoyl-CoA(4-) + CO2 + FADH2  (cytoplasm)

11. malate decarboxylating oxidoreductase (decarboxylating), EC 1.1.1.83
   D-Malate + NAD+ -> CO2 + NADH + Pyruvate  (cytoplasm)
   Genes: (J050_RS22590 or J050_RS03350) and (J050_RS22590 or J050_RS03350)

12. acetoacetyl-CoA reductase reversible
   Acetoacetyl-CoA + H+ + NADPH -> (S)-3-hydroxybutanoyl-CoA(4-) + NADP+  (cytoplasm)
   Genes: J050_RS17425 or WP_004151181.1 or J050_RS17425 or WP_004151181.1

13. (S)-3-Hydroxybutanoyl-coa[c] 3-epimerase, EC 5.1.2.3
   (S)-3-hydroxybutanoyl-CoA(4-) <-> (R)-3-hydroxybutanoyl-CoA(4-)  (cytoplasm)
   Genes: J050_RS18965 or J050_RS19545 or J050_RS18965 or J050_RS19545

14. succinate-semialdehyde dehydrogenase (NAD), reversible, EC 1.2.1.16, 1.2.1.24
   H2O + NAD+ + Succinic semialdehyde <-> 2 H+ + NADH + Succinate  (cytoplasm)
   Genes: J050_RS22255 or J050_RS08565 or WP_004146794.1

15. succinate-semialdehyde dehydrogenase (NADP), reversible, EC 1.2.1.16
   H2O + NADP+ + Succinic semialdehyde <-> 2 H+ + NADPH + Succinate  (cytoplasm)
   Genes: J050_RS18105

Genes: J050_RS18965, J050_RS19545, J050_RS16325, WP_002908205.1, J050_RS17405, J050_RS04500, J050_RS12550, WP_004152018.1, WP_004151338.1, J050_RS09595, J050_RS09605, J050_RS18185, J050_RS18180, J050_RS18175, J050_RS17415, J050_RS24860, WP_002908202.1, J050_RS17395, WP_004159719.1, J050_RS22590, J050_RS03350, J050_RS17425, WP_004151181.1, J050_RS22255, J050_RS08565, WP_004146794.1, J050_RS18105

Subsystem: Butanoate metabolism